EMBL GEMs Shigella flexneri 2a str 301: genome-scale metabolic model of Shigella flexneri 2a str 301
Built automatically with CarveMe from the RefSeq genome (Machado et al. 2018, PMID 30192979).

The model has 2560 reactions, 1644 metabolites and 1295 genes. Metabolites by compartment: cytosol 916, periplasm 401, extracellular space 327.
The model file names no subsystems; reactions are grouped by the subsystem or pathway that their identifiers have in BiGG, VMH, KEGG or MetaCyc, so a group may be only a fragment of its pathway.

Subsystems (reactions, genes):
- Exchange and demand reactions: 323, 0
- Transport, Inner Membrane: 292, 216
- Transport, Outer Membrane Porin: 273, 14
- Glycerophospholipid metabolism: 179, 24
- Cofactor and Prosthetic Group Biosynthesis: 169, 161
- Alternate Carbon Metabolism: 154, 149
- Nucleotide Salvage Pathway: 140, 92
- Cell Envelope Biosynthesis: 128, 56
- Transport: 100, 140
- Inorganic Ion Transport and Metabolism: 67, 68
- Membrane Lipid Metabolism: 64, 30
- Lipopolysaccharide Biosynthesis / Recycling: 61, 51
- Transport, extracellular: 60, 48
- Oxidative Phosphorylation: 58, 80
- Transport, Outer Membrane: 40, 26
- Murein Recycling: 34, 36
- Arginine and proline metabolism: 34, 34
- Glycolysis / Gluconeogenesis: 25, 40
- Purine and Pyrimidine Biosynthesis: 24, 24
- Tyrosine, Tryptophan, and Phenylalanine Metabolism: 22, 25
- Valine, leucine, and isoleucine metabolism: 16, 20
- Nitrogen metabolism: 15, 15
- Reactions with no subsystem: 15, 15
- Threonine and Lysine Metabolism: 15, 17
- Citric Acid Cycle: 13, 26
- Cysteine Metabolism: 13, 31
- Methionine Metabolism: 13, 14
- Glycine and Serine Metabolism: 13, 18
- Pentose phosphate pathway: 12, 13
- Murein Biosynthesis: 12, 9
- Histidine metabolism: 11, 10
- Pyruvate metabolism: 10, 19
- Alanine and Aspartate Metabolism: 9, 13
- Folate Metabolism: 9, 10
- 4 hydroxyphenylacetate catabolism: 8, 13
- Anaplerotic Reactions: 8, 9
- Glutamate metabolism: 7, 12
- Lysine metabolism: 6, 4
- Aromatic Compounds Degradation, B Ketoadipate pathway: 5, 1
- Putative Transporters: 5, 5
- Fatty acid activation: 5, 1
- Methylglyoxal Metabolism: 4, 9
- Energy Metabolism: 4, 11
- Fatty Acid Metabolism: 4, 5
- Glyoxylate Metabolism: 4, 4
- Aromatic Acid Breakdown: 3, 9
- Fatty Acid Degradation: 3, 3
- Glycerolipid metabolism: 3, 4
- Sulfur metabolism: 3, 4
- ATP-driven transport: 3, 13
- Glycine, serine and threonine metabolism: 3, 0
- Glyoxylate and dicarboxylate metabolism: 3, 3
- Glycine, serine, alanine, and threonine metabolism: 3, 3
- NAD Metabolism: 3, 1
- Butanoate metabolism: 2, 2
- Secondary transporters: 2, 2
- Fructose and mannose metabolism: 2, 2
- Phosphate and sulfur: 2, 1
- Tyrosine metabolism: 2, 4
- Starch and sucrose metabolism: 2, 2
- Oxidoreduction of electron transfer metabolites: 2, 13
- Biomass and maintenance functions: 2, 4
- Respiration: 2, 1
- Aromatic Compound degradation: 2, 1
- Benzoate degradation: 1, 1
- Urea cycle and metabolism of amino groups: 1, 2
- Vitamins and Cofactor Biosynthesis: 1, 1
- Redox Metabolism: 1, 1
- ARG transport: 1, 1
- Cellulose Metabolism: 1, 0
- Other Amino Acid Metabolism: 1, 2
- Alternate Carbon and Nitrogen source, Amines and Polyamines Metabolism: 1, 1
- Methane metabolism: 1, 2
- Iron uptake and metabolism: 1, 3
- Membrane bioenergetics: 1, 1
- Glutathione metabolism: 1, 1
- Central Metabolism: 1, 1
- Nucleotide Metabolism: 1, 1
- Polyprenyl Metabolism: 1, 1
- Inositol phosphate metabolism: 1, 0
- Other: 1, 0
- Pyrimidine metabolism: 1, 1
- ORN transport: 1, 4
- Carbohydrates and related molecules: 1, 1
- Vitamin B6 metabolism: 1, 1
- Raffinose Metabolism: 1, 2
- Alternate Carbon source: 1, 2
- Amino acids and related molecules: 1, 0
- Amino Acid Metabolism: 1, 1
- FUM transport: 1, 3
- Cofactor and Prosthetic Group Metabolism: 1, 5
- Thiamine metabolism: 1, 0
- Tryptophan metabolism: 1, 2
- Nucleotides and nucleic acids: 1, 1

Biomass reaction Biomass reaction: 0.000215957 10-Formyltetrahydrofolate + 0.497466 L-Alanine + 0.000215957 S-Adenosyl-L-methionine + 0.286451 L-Arginine + 0.233442 L-Asparagine + 0.233442 L-Aspartate + 52.4155 ATP + 0.00504062 Calcium + 0.00504062 Chloride + 0.000557809 Coenzyme A + 9.68419e-05 Co2+ + 0.129292 CTP + 0.000686609 Cu2+ + 0.0886878 L-Cysteine + 0.0253397 DATP + 0.0261638 DCTP + 0.0261638 DGTP + 0.0253397 DTTP + 0.000215957 Flavin adenine dinucleotide oxidized + 0.00650293 Fe2+ + 0.00756142 Fe3+ + 0.254849 L-Glutamine + 0.254849 L-Glutamate + 0.59329 Glycine + 0.208303 GTP + 47.0666 H2O + 0.0917461 L-Histidine + 0.281354 L-Isoleucine + 0.189029 Potassium + 0.436303 L-Leucine + 0.332324 L-Lysine + 0.148832 L-Methionine + 0.00840103 Magnesium + 0.000215957 5,10-Methylenetetrahydrofolate + 0.000669178 Mn2+ + 9.68419e-05 Menaquinol 8 + 0.00177318 Nicotinamide adenine dinucleotide + 0.000432883 Nicotinamide adenine dinucleotide phosphate + 0.179414 L-Phenylalanine + 0.214074 L-Proline + 0.000215957 Pyridoxal 5'-phosphate + 0.000215957 Riboflavin + 0.208977 L-Serine + 0.004201 Sulfate + 0.000215957 5,6,7,8-Tetrahydrofolate + 0.000215957 Thiamine diphosphate + 0.245675 L-Threonine + 0.0550478 L-Tryptophan + 0.133541 L-Tyrosine + 0.0968419 Undecaprenyl-diphospho-N-acetylmuramoyl-(N-acetylglucosamine)-L-ala-D-glu-meso-2,6-diaminopimeloyl-D-ala-D-ala + 0.139553 UTP + 0.409798 L-Valine + 0.000330231 Zinc => 52.2462 ADP + 52.2462 H+ + 52.242 Phosphate + 0.749462 Diphosphate